One subsystem of Path2Models BMID000000140629, a genome-scale metabolic model of Nitrosomonas sp. (strain Is79A3): 5 reactions and 8 genes.
The model assigns no subsystems; reactions are grouped by the KEGG pathway of their KEGG reaction, so a group may be only a fragment of its pathway. Arrows are two-way because the pipeline did not curate directions.

reaction | equation | compartment | EC | gene rule | PMID
R03898 | H2O + citraconate(2-) <=> D-erythro-3-methylmalate(2-) | intracellular | 4.2.1.35 | Nit79A3_2476 or Nit79A3_2477 | -
(2R,3S)-3-methylmalate:NAD+ oxidoreductase | NADH(2-) + CO(2) + 2-oxobutanoate <=> D-erythro-3-methylmalate(2-) + NAD(+) | intracellular | 1.1.1.85, 1.1.1.n5 | Nit79A3_2475 | -
(R)-2-Methylmalate hydro-lyase | H2O + citraconate(2-) <=> D-citramalate(2-) | intracellular | 4.2.1.35 | Nit79A3_2476 or Nit79A3_2477 | -
pyruvate:pyruvate acetaldehydetransferase (decarboxylating) | H(+) + 2 pyruvate <=> CO(2) + 2-acetyllactate | intracellular | 2.2.1.6, 4.1.3.18 | Nit79A3_0785 or Nit79A3_0786 or MetaCyc_GH7H_799_MONOMER | -
Itaconate:CoA ligase (ADP-forming) | CoA + itaconate(2-) + ATP <=> itaconyl-CoA(5-) + ADP + phosphate | intracellular | 6.2.1.5 | Nit79A3_1687 or Nit79A3_1688 | -

Genes: Nit79A3_2476, Nit79A3_2477, Nit79A3_2475, Nit79A3_0785, Nit79A3_0786, MetaCyc_GH7H_799_MONOMER, Nit79A3_1687, Nit79A3_1688

Subsystem: C5-Branched dibasic acid metabolism